One subsystem of model (SysBioChalmers/EnzymeConstrained_humanModels), a genome-scale metabolic model of Homo sapiens: 61 reactions and 8 genes.

reaction | equation | compartment | EC | gene rule | PMID
HMR_0154 | H2O + propanoyl-CoA -> CoA + H+ + propanoate | cytosol | 3.1.2.2 | ACOT7 or ACOT2 or ACOT9 or BAAT or ACOT4 or ACOT1 or ACOT6 | 11013297
HMR_0189 | H2O + lauroyl-CoA -> CoA + H+ + lauric acid | cytosol | 3.1.2.2 | ACOT7 or ACOT2 or BAAT or ACOT4 or ACOT1 or ACOT6 | -
Palmitoyl Coenzyme A Hydrolase | H2O + tridecanoyl-CoA -> CoA + H+ + tridecylic acid | cytosol | 3.1.2.2 | ACOT7 or ACOT2 or BAAT or ACOT4 or ACOT1 or ACOT6 | -
HMR_0197 | H2O + myristoyl-CoA -> CoA + H+ + myristic acid | cytosol | 3.1.2.2 | ACOT7 or ACOT2 or BAAT or ACOT4 or ACOT1 or ACOT6 | -
Palmitoyl Coenzyme A Hydrolase | (9E)-tetradecenoyl-CoA + H2O -> (9E)-tetradecenoic acid + CoA + H+ | cytosol | 3.1.2.2 | ACOT7 or ACOT2 or BAAT or ACOT4 or ACOT1 or ACOT6 | -
Palmitoyl Coenzyme A Hydrolase | (7Z)-tetradecenoyl-CoA + H2O -> (7Z)-tetradecenoic acid + CoA + H+ | cytosol | 3.1.2.2 | ACOT7 or ACOT2 or BAAT or ACOT4 or ACOT1 or ACOT6 | -
Palmitoyl Coenzyme A Hydrolase | 5-tetradecenoyl-CoA + H2O -> CoA + H+ + physeteric acid | cytosol | 3.1.2.2 | ACOT7 or ACOT2 or BAAT or ACOT4 or ACOT1 or ACOT6 | -
Palmitoyl Coenzyme A Hydrolase | H2O + pentadecanoyl-CoA -> CoA + H+ + pentadecylic acid | cytosol | 3.1.2.2 | ACOT7 or ACOT2 or BAAT or ACOT4 or ACOT1 or ACOT6 | -
HMR_0223 | H2O + palmitoyl-CoA -> CoA + H+ + palmitate | cytosol | 3.1.2.2 | ACOT7 or ACOT2 or BAAT or ACOT4 or ACOT1 or ACOT6 | -
HMR_0230 | H2O + palmitoleoyl-CoA -> CoA + H+ + palmitolate | cytosol | 3.1.2.2 | ACOT7 or ACOT2 or BAAT or ACOT4 or ACOT1 or ACOT6 | -
Palmitoyl Coenzyme A Hydrolase | 7-hexadecenoyl-CoA + H2O -> 7-palmitoleic acid + CoA + H+ | cytosol | 3.1.2.2 | ACOT7 or ACOT2 or BAAT or ACOT4 or ACOT1 or ACOT6 | -
Palmitoyl Coenzyme A Hydrolase | H2O + heptadecanoyl-CoA -> CoA + H+ + margaric acid | cytosol | 3.1.2.2 | ACOT7 or ACOT2 or BAAT or ACOT4 or ACOT1 or ACOT6 | -
Palmitoyl Coenzyme A Hydrolase | (10Z)-heptadecenoyl-CoA + H2O -> (10Z)-heptadecenoic acid + CoA + H+ | cytosol | 3.1.2.2 | ACOT7 or ACOT2 or BAAT or ACOT4 or ACOT1 or ACOT6 | -
Palmitoyl Coenzyme A Hydrolase | 9-heptadecenoyl-CoA + H2O -> 9-heptadecylenic acid + CoA + H+ | cytosol | 3.1.2.2 | ACOT7 or ACOT2 or BAAT or ACOT4 or ACOT1 or ACOT6 | -
HMR_0250 | H2O + stearoyl-CoA -> CoA + H+ + stearate | cytosol | 3.1.2.2 | ACOT7 or ACOT2 or BAAT or ACOT4 or ACOT1 or ACOT6 | 10092594, 9153233, 16103133, 16940157, 10578051
Palmitoyl Coenzyme A Hydrolase | (13Z)-octadecenoyl-CoA + H2O -> (13Z)-octadecenoic acid + CoA + H+ | cytosol | 3.1.2.2 | ACOT7 or ACOT2 or BAAT or ACOT4 or ACOT1 or ACOT6 | -
Palmitoyl Coenzyme A Hydrolase | cis-vaccenoyl-CoA + H2O -> cis-vaccenic acid + CoA + H+ | cytosol | 3.1.2.2 | ACOT7 or ACOT2 or BAAT or ACOT4 or ACOT1 or ACOT6 | -
HMR_0264 | H2O + oleoyl-CoA -> CoA + H+ + oleate | cytosol | 3.1.2.2 | ACOT7 or ACOT2 or BAAT or ACOT4 or ACOT1 or ACOT6 | -
Palmitoyl Coenzyme A Hydrolase | (9E)-octadecenoyl-CoA + H2O -> CoA + elaidate + H+ | cytosol | 3.1.2.2 | ACOT7 or ACOT2 or BAAT or ACOT4 or ACOT1 or ACOT6 | -
Palmitoyl Coenzyme A Hydrolase | (7Z)-octadecenoyl-CoA + H2O -> (7Z)-octadecenoic acid + CoA + H+ | cytosol | 3.1.2.2 | ACOT7 or ACOT2 or BAAT or ACOT4 or ACOT1 or ACOT6 | -
Palmitoyl Coenzyme A Hydrolase | (6Z,9Z)-octadecadienoyl-CoA + H2O -> (6Z,9Z)-octadecadienoic acid + CoA + H+ | cytosol | 3.1.2.2 | ACOT7 or ACOT2 or BAAT or ACOT4 or ACOT1 or ACOT6 | -
Palmitoyl Coenzyme A Hydrolase | H2O + nonadecanoyl-CoA -> CoA + H+ + nonadecylic acid | cytosol | 3.1.2.2 | ACOT7 or ACOT2 or BAAT or ACOT4 or ACOT1 or ACOT6 | -
HMR_0284 | eicosanoyl-CoA + H2O -> CoA + eicosanoate + H+ | cytosol | 3.1.2.2 | ACOT7 or ACOT2 or BAAT or ACOT4 or ACOT1 or ACOT6 | 10092594, 9153233, 16103133, 16940157, 10578051
Palmitoyl Coenzyme A Hydrolase | (13Z)-eicosenoyl-CoA + H2O -> (13Z)-eicosenoic acid + CoA + H+ | cytosol | 3.1.2.2 | ACOT7 or ACOT2 or BAAT or ACOT4 or ACOT1 or ACOT6 | -
HMR_0294 | (11Z)-eicosenoyl-CoA + H2O -> cis-gondoic acid + CoA | cytosol | 3.1.2.2 | ACOT7 or ACOT2 or BAAT or ACOT4 or ACOT1 or ACOT6 | -
Palmitoyl Coenzyme A Hydrolase | 9-eicosenoyl-CoA + H2O -> 9-eicosenoic acid + CoA + H+ | cytosol | 3.1.2.2 | ACOT7 or ACOT2 or BAAT or ACOT4 or ACOT1 or ACOT6 | -
Palmitoyl Coenzyme A Hydrolase | (8Z,11Z)-eicosadienoyl-CoA + H2O -> 8,11-eicosadienoic acid + CoA + H+ | cytosol | 3.1.2.2 | ACOT7 or ACOT2 or BAAT or ACOT4 or ACOT1 or ACOT6 | -
Palmitoyl Coenzyme A Hydrolase | (5Z,8Z,11Z)-eicosatrienoyl-CoA + H2O -> CoA + mead acid | cytosol | 3.1.2.2 | ACOT7 or ACOT2 or BAAT or ACOT4 or ACOT1 or ACOT6 | -
Palmitoyl Coenzyme A Hydrolase | H2O + heneicosanoyl-CoA -> CoA + H+ + henicosanoic acid | cytosol | 3.1.2.2 | ACOT7 or ACOT2 or BAAT or ACOT4 or ACOT1 or ACOT6 | -
HMR_0314 | docosanoyl-CoA + H2O -> behenic acid + CoA + H+ | cytosol | 3.1.2.2 | ACOT7 or ACOT2 or BAAT or ACOT4 or ACOT1 or ACOT6 | 10092594, 9153233, 16103133, 16940157, 10578051
HMR_0320 | (13Z)-docosenoyl-CoA + H2O -> cis-erucic acid + CoA + H+ | cytosol | 3.1.2.2 | ACOT7 or ACOT2 or BAAT or ACOT4 or ACOT1 or ACOT6 | -
Palmitoyl Coenzyme A Hydrolase | (11Z)-docosenoyl-CoA + H2O -> cis-cetoleic acid + CoA + H+ | cytosol | 3.1.2.2 | ACOT7 or ACOT2 or BAAT or ACOT4 or ACOT1 or ACOT6 | -
Palmitoyl Coenzyme A Hydrolase | H2O + tricosanoyl-CoA -> CoA + H+ + tricosanoic acid | cytosol | 3.1.2.2 | ACOT7 or ACOT2 or BAAT or ACOT4 or ACOT1 or ACOT6 | -
HMR_0332 | H2O + tetracosanoyl-CoA -> CoA + H+ + lignocerate | cytosol | 3.1.2.2 | ACOT7 or ACOT2 or BAAT or ACOT4 or ACOT1 or ACOT6 | 10092594, 9153233, 16103133, 16940157, 10578051
HMR_0338 | (15Z)-tetracosenoyl-CoA + H2O -> CoA + H+ + nervonic acid | cytosol | 3.1.2.2 | ACOT7 or ACOT2 or BAAT or ACOT4 or ACOT1 or ACOT6 | -
HMR_0342 | H2O + hexacosanoyl-CoA -> cerotic acid + CoA + H+ | cytosol | 3.1.2.2 | ACOT7 or ACOT2 or BAAT or ACOT4 or ACOT1 or ACOT6 | -
Palmitoyl Coenzyme A Hydrolase | H2O + hexacosenoyl-CoA -> CoA + H+ + ximenic acid | cytosol | 3.1.2.2 | ACOT7 or ACOT2 or BAAT or ACOT4 or ACOT1 or ACOT6 | -
HMR_0350 | H2O + linolenoyl-CoA -> CoA + H+ + linolenate | cytosol | 3.1.2.2 | ACOT7 or ACOT2 or BAAT or ACOT4 or ACOT1 or ACOT6 | -
Palmitoyl Coenzyme A Hydrolase | (6Z,9Z,12Z,15Z)-octadecatetraenoyl-CoA + H2O -> CoA + H+ + stearidonic acid | cytosol | 3.1.2.2 | ACOT7 or ACOT2 or BAAT or ACOT4 or ACOT1 or ACOT6 | -
Palmitoyl Coenzyme A Hydrolase | (8Z,11Z,14Z,17Z)-eicosatetraenoyl-CoA + H2O -> CoA + H+ + omega-3-arachidonic acid | cytosol | 3.1.2.2 | ACOT7 or ACOT2 or BAAT or ACOT4 or ACOT1 or ACOT6 | -
Palmitoyl Coenzyme A Hydrolase | (5Z,8Z,11Z,14Z,17Z)-eicosapentaenoyl-CoA + H2O -> CoA + EPA + H+ | cytosol | 3.1.2.2 | ACOT7 or ACOT2 or BAAT or ACOT4 or ACOT1 or ACOT6 | -
Palmitoyl Coenzyme A Hydrolase | (7Z,10Z,13Z,16Z,19Z)-docosapentaenoyl-CoA + H2O -> CoA + DPA + H+ | cytosol | 3.1.2.2 | ACOT7 or ACOT2 or BAAT or ACOT4 or ACOT1 or ACOT6 | -
Palmitoyl Coenzyme A Hydrolase | (9Z,12Z,15Z,18Z,21Z)-tetracosapentaenoyl-CoA + H2O -> (9Z,12Z,15Z,18Z,21Z)-TPA + CoA + H+ | cytosol | 3.1.2.2 | ACOT7 or ACOT2 or BAAT or ACOT4 or ACOT1 or ACOT6 | -
Palmitoyl Coenzyme A Hydrolase | (6Z,9Z,12Z,15Z,18Z,21Z)-tetracosahexaenoyl-CoA + H2O -> (6Z,9Z,12Z,15Z,18Z,21Z)-THA + CoA + H+ | cytosol | 3.1.2.2 | ACOT7 or ACOT2 or BAAT or ACOT4 or ACOT1 or ACOT6 | -
Palmitoyl Coenzyme A Hydrolase | (4Z,7Z,10Z,13Z,16Z,19Z)-docosahexaenoyl-CoA + H2O -> CoA + DHA + H+ | cytosol | 3.1.2.2 | ACOT7 or ACOT2 or BAAT or ACOT4 or ACOT1 or ACOT6 | -
Palmitoyl Coenzyme A Hydrolase | (11Z,14Z,17Z)-eicosatrienoyl-CoA + H2O -> (11Z,14Z,17Z)-eicosatrienoic acid + CoA + H+ | cytosol | 3.1.2.2 | ACOT7 or ACOT2 or BAAT or ACOT4 or ACOT1 or ACOT6 | -
Palmitoyl Coenzyme A Hydrolase | 13,16,19-docosatrienoyl-CoA + H2O -> 13,16,19-docosatrienoic acid + CoA + H+ | cytosol | 3.1.2.2 | ACOT7 or ACOT2 or BAAT or ACOT4 or ACOT1 or ACOT6 | -
Palmitoyl Coenzyme A Hydrolase | 10,13,16,19-docosatetraenoyl-CoA + H2O -> 10,13,16,19-docosatetraenoic acid + CoA + H+ | cytosol | 3.1.2.2 | ACOT7 or ACOT2 or BAAT or ACOT4 or ACOT1 or ACOT6 | -
Palmitoyl Coenzyme A Hydrolase | 12,15,18,21-tetracosatetraenoyl-CoA + H2O -> 12,15,18,21-tetracosatetraenoic acid + CoA + H+ | cytosol | 3.1.2.2 | ACOT7 or ACOT2 or BAAT or ACOT4 or ACOT1 or ACOT6 | -
HMR_0398 | H2O + linoleoyl-CoA -> CoA + H+ + linoleate | cytosol | 3.1.2.2 | ACOT7 or ACOT2 or BAAT or ACOT4 or ACOT1 or ACOT6 | -
HMR_0402 | gamma-linolenoyl-CoA + H2O -> CoA + gamma-linolenate + H+ | cytosol | 3.1.2.2 | ACOT7 or ACOT2 or BAAT or ACOT4 or ACOT1 or ACOT6 | -
Palmitoyl Coenzyme A Hydrolase | dihomo-gamma-linolenoyl-CoA + H2O -> CoA + dihomo-gamma-linolenate + H+ | cytosol | 3.1.2.2 | ACOT7 or ACOT2 or BAAT or ACOT4 or ACOT1 or ACOT6 | -
Palmitoyl Coenzyme A Hydrolase | arachidonyl-CoA + H2O -> arachidonate + CoA + H+ | cytosol | 3.1.2.2 | ACOT7 or ACOT2 or BAAT or ACOT4 or ACOT1 or ACOT6 | -
Palmitoyl Coenzyme A Hydrolase | (7Z,10Z,13Z,16Z)-docosatetraenoyl-CoA + H2O -> adrenic acid + CoA + H+ | cytosol | 3.1.2.2 | ACOT7 or ACOT2 or BAAT or ACOT4 or ACOT1 or ACOT6 | -
Palmitoyl Coenzyme A Hydrolase | (9Z,12Z,15Z,18Z)-tetracosatetraenoyl-CoA + H2O -> (9Z,12Z,15Z,18Z)-TTA + CoA + H+ | cytosol | 3.1.2.2 | ACOT7 or ACOT2 or BAAT or ACOT4 or ACOT1 or ACOT6 | -
Palmitoyl Coenzyme A Hydrolase | (6Z,9Z,12Z,15Z,18Z)-tetracosapentaenoyl-CoA + H2O -> (6Z,9Z,12Z,15Z,18Z)-TPA + CoA + H+ | cytosol | 3.1.2.2 | ACOT7 or ACOT2 or BAAT or ACOT4 or ACOT1 or ACOT6 | -
Palmitoyl Coenzyme A Hydrolase | (4Z,7Z,10Z,13Z,16Z)-docosapentaenoyl-CoA + H2O -> (4Z,7Z,10Z,13Z,16Z)-DPA + CoA + H+ | cytosol | 3.1.2.2 | ACOT7 or ACOT2 or BAAT or ACOT4 or ACOT1 or ACOT6 | -
Palmitoyl Coenzyme A Hydrolase | (11Z,14Z)-eicosadienoyl-CoA + H2O -> (11Z,14Z)-eicosadienoic acid + CoA + H+ | cytosol | 3.1.2.2 | ACOT7 or ACOT2 or BAAT or ACOT4 or ACOT1 or ACOT6 | -
Palmitoyl Coenzyme A Hydrolase | (13Z,16Z)-docosadienoyl-CoA + H2O -> (13Z,16Z)-docosadienoic acid + CoA + H+ | cytosol | 3.1.2.2 | ACOT7 or ACOT2 or BAAT or ACOT4 or ACOT1 or ACOT6 | -
Palmitoyl Coenzyme A Hydrolase | 10,13,16-docosatrienoyl-CoA + H2O -> 10,13,16-docosatriynoic acid + CoA + H+ | cytosol | 3.1.2.2 | ACOT7 or ACOT2 or BAAT or ACOT4 or ACOT1 or ACOT6 | -
Choloyl Coenzyme A Hydrolase | acetyl-CoA + H2O -> acetate + CoA + H+ | peroxisome | 3.1.2.27 | ACOT8 | 10092594, 16756494

Genes: ACOT7, ACOT2, ACOT9, BAAT, ACOT4, ACOT1, ACOT6, ACOT8

Subsystem: Acyl-CoA hydrolysis